SRR9222136.asm1 (Gibbons-Lab/2021_microbiome_course_data): Nucleotides and nucleic acids
Organism: an organism or community that the file does not name
8 reactions and 4 genes.
The model file names no subsystems; reactions are grouped by the subsystem or pathway that their identifiers have in BiGG, VMH, KEGG or MetaCyc, so a group may be only a fragment of its pathway.

- 3 AMP + H2O ⇌ Adenosine + Phosphate in the cytosol. 3  nucleotidase  3  AMP (EC 3.1.3.6), encoded by k141_46_1.
- 3 UMP + H2O ⇌ Phosphate + Uridine in the cytosol. 3  nucleotidase  3  UMP (EC 3.1.3.6), encoded by k141_46_1.
- 3 CMP + H2O ⇌ Cytidine + Phosphate in the cytosol. 3  nucleotidase  3  cMP (EC 3.1.3.6), encoded by k141_46_1.
- Guanosine 3 phosphate + H2O ⇌ Guanosine + Phosphate in the cytosol. 3  nucleotidase  guanosine 3  phosphate (EC 3.1.3.6), encoded by k141_46_1.
- ATP + Deoxycytidine → ADP + DCMP + H+ in the cytosol. Deoxycytidine kinase (EC 2.7.1.145, 2.7.1.213, 2.7.1.74), encoded by k141_73_482.
- ATP + N2-Formyl-N1-(5-phospho-D-ribosyl)glycinamide + L-Glutamine + H2O → ADP + 2-(Formamido)-N1-(5-phospho-D-ribosyl)acetamidine + L-Glutamate + 2 H+ + Phosphate in the cytosol. Phosphoribosylformylglycinamidine synthase (EC 6.3.5.3), encoded by k141_65_46.
- ATP + 2-(Formamido)-N1-(5-phospho-D-ribosyl)acetamidine → ADP + 5-amino-1-(5-phospho-D-ribosyl)imidazole + H+ + Phosphate in the cytosol. Phosphoribosylaminoimidazole synthetase (EC 6.3.3.1), encoded by k141_60_112.
- 2 H2O + O2 + Urate → Allantoin + CO2 + Hydrogen peroxide in the cytosol. Uricase (EC 1.7.3.3), no gene assigned.